Nucleotide metabolism - Paraburkholderia pallida
KEGG pathway ppai01232
Organism: Paraburkholderia pallida (Prokaryotes > Bacteria > Betaproteobacteria > Paraburkholderia)
Projected from a reference pathway through KEGG orthologs, so not all of it need apply to this organism.
Class: Pathway map

[Deoxyribonucleotide biosynthesis, ADP/GDP/CDP/UDP => dATP/dGTP/dCTP/dUTP (module M00053, complete in this genome)]
1) ADP => dADP. dADP + Thioredoxin disulfide + H2O <=> Thioredoxin + ADP (R02017, EC 1.17.4.1). Catalysed by ribonucleoside-diphosphate reductase alpha chain: E1956_05295, E1956_22815; ribonucleoside-diphosphate reductase beta chain: E1956_05300.
2) dADP <=> dATP. ATP + dADP <=> ADP + dATP (R01137, EC 2.7.4.6). Catalysed by nucleoside-diphosphate kinase: E1956_11900.
3) New starting compound: GDP => dGDP. dGDP + Thioredoxin disulfide + H2O <=> GDP + Thioredoxin (R02019, EC 1.17.4.1). Catalysed by ribonucleoside-diphosphate reductase alpha chain: E1956_05295, E1956_22815; ribonucleoside-diphosphate reductase beta chain: E1956_05300.
4) dGDP <=> dGTP. ATP + dGDP <=> ADP + dGTP (R01857, EC 2.7.4.6). Catalysed by nucleoside-diphosphate kinase: E1956_11900.
5) New starting compound: CDP => dCDP. dCDP + Thioredoxin disulfide + H2O <=> Thioredoxin + CDP (R02024, EC 1.17.4.1). Catalysed by ribonucleoside-diphosphate reductase alpha chain: E1956_05295, E1956_22815; ribonucleoside-diphosphate reductase beta chain: E1956_05300.
6) dCDP <=> dCTP. ATP + dCDP <=> ADP + dCTP (R02326, EC 2.7.4.6). Catalysed by nucleoside-diphosphate kinase: E1956_11900.
7) New starting compound: UDP <=> dUDP. dUDP + Thioredoxin disulfide + H2O <=> Thioredoxin + UDP (R02018, EC 1.17.4.1). Catalysed by ribonucleoside-diphosphate reductase alpha chain: E1956_05295, E1956_22815; ribonucleoside-diphosphate reductase beta chain: E1956_05300.
8) dUDP <=> dUTP. ATP + dUDP <=> ADP + dUTP (R02331, EC 2.7.4.6). Catalysed by nucleoside-diphosphate kinase: E1956_11900.

[Pyrimidine deoxyribonucleotide biosynthesis, UDP => dTTP (module M00938, complete in this genome)]
1) UDP <=> dUDP. Reaction R02018 (E1956_05295, E1956_22815, E1956_05300), as in step 7 of module M00053.
2) dUDP <=> dUTP. Reaction R02331 (E1956_11900), as in step 8 of module M00053.
3) dUTP => dUMP. dUTP + H2O <=> dUMP + Diphosphate (R02100, EC 3.6.1.23). Catalysed by dUTP diphosphatase: E1956_06470.
4) dUMP => dTMP. dUMP + 5,10-Methylenetetrahydrofolate <=> Dihydrofolate + dTMP (R02101, EC 2.1.1.45). Catalysed by thymidylate synthase: E1956_07650.
5) dTMP => dTDP. ATP + dTMP <=> ADP + dTDP (R02094, EC 2.7.4.9). Catalysed by dTMP kinase: E1956_10480.
6) dTDP <=> dTTP. ATP + dTDP <=> ADP + dTTP (R02093, EC 2.7.4.6). Catalysed by nucleoside-diphosphate kinase: E1956_11900.

[Guanine ribonucleotide biosynthesis, IMP => GDP,GTP (module M00050, complete in this genome)]
1) IMP => Xanthosine 5'-phosphate. IMP + NAD+ + H2O <=> Xanthosine 5'-phosphate + NADH + H+ (R01130, EC 1.1.1.205). Catalysed by IMP dehydrogenase: guaB (E1956_11310).
2) Xanthosine 5'-phosphate => GMP. ATP + Xanthosine 5'-phosphate + Ammonia <=> AMP + Diphosphate + GMP (R01230, EC 6.3.5.2). Catalysed by GMP synthase (glutamine-hydrolysing): E1956_02990, guaA (E1956_11300). Alternatively: ATP + Xanthosine 5'-phosphate + L-Glutamine + H2O <=> AMP + Diphosphate + GMP + L-Glutamate (R01231, EC 6.3.5.2). Catalysed by GMP synthase (glutamine-hydrolysing): E1956_02990, guaA.
3) GMP <=> GDP. ATP + GMP <=> ADP + GDP (R00332, EC 2.7.4.8). Catalysed by guanylate kinase: E1956_07140.
4) GDP <=> GTP. ATP + GDP <=> ADP + GTP (R00330, EC 2.7.4.6). Catalysed by nucleoside-diphosphate kinase: E1956_11900.

[Pyrimidine ribonucleotide biosynthesis, UMP => UDP/UTP,CDP/CTP (module M00052, complete in this genome)]
1) UMP <=> UDP. ATP + UMP <=> ADP + UDP (R00158, EC 2.7.4.22). Catalysed by uridylate kinase: E1956_11420.
2) UDP <=> UTP. ATP + UDP <=> ADP + UTP (R00156, EC 2.7.4.6). Catalysed by nucleoside-diphosphate kinase: E1956_11900.
3) UTP => CTP. ATP + UTP + Ammonia <=> ADP + Orthophosphate + CTP (R00571, EC 6.3.4.2). Catalysed by CTP synthase: E1956_11990. Alternatively: ATP + UTP + L-Glutamine + H2O <=> ADP + Orthophosphate + CTP + L-Glutamate (R00573, EC 6.3.4.2). Catalysed by CTP synthase: E1956_11990.
4) CTP <=> CDP. ATP + CDP <=> ADP + CTP (R00570, EC 2.7.4.6). Catalysed by nucleoside-diphosphate kinase: E1956_11900.

[Adenine ribonucleotide degradation, AMP => Urate (module M00958, complete in this genome)]
1) AMP => IMP. Reaction R00181. No gene is listed for this step.
2) IMP => Inosine. IMP + H2O <=> Inosine + Orthophosphate (R01126, EC 3.1.3.5). Catalysed by 5'-nucleotidase: E1956_05395; 5'/3'-nucleotidase: surE (E1956_10070), surE (E1956_18905).
3) From the substrate of step 1: AMP => Adenosine. AMP + H2O <=> Adenosine + Orthophosphate (R00183, EC 3.1.3.5). Catalysed by 5'-nucleotidase: E1956_05395; 5'/3'-nucleotidase: surE.
4) Adenosine => Inosine. Adenosine + H2O <=> Inosine + Ammonia (R01560, EC 3.5.4.4). Catalysed by purine-nucleoside/S-methyl-5'-thioadenosine phosphorylase / adenosine deaminase: pgeF (E1956_10125).
5) Inosine <=> Hypoxanthine. Inosine + Orthophosphate <=> Hypoxanthine + alpha-D-Ribose 1-phosphate (R01863, EC 2.4.2.1). Catalysed by purine-nucleoside/S-methyl-5'-thioadenosine phosphorylase / adenosine deaminase: pgeF; purine/pyrimidine-nucleoside phosphorylase: E1956_26335.
6) Hypoxanthine => Xanthine. Hypoxanthine + NAD+ + H2O <=> Xanthine + NADH + H+ (R01768, EC 1.17.1.4). Catalysed by xanthine dehydrogenase YagR molybdenum-binding subunit: E1956_23870; xanthine dehydrogenase YagS FAD-binding subunit: E1956_23865; xanthine dehydrogenase small subunit: xdhA (E1956_00025), xdhA (E1956_07260); xanthine dehydrogenase large subunit: xdhB (E1956_00020), xdhB (E1956_07255); xanthine dehydrogenase YagT iron-sulfur-binding subunit: E1956_23860.
7) Xanthine => Urate. Xanthine + NAD+ + H2O <=> Urate + NADH + H+ (R02103, EC 1.17.1.4). Catalysed by xanthine dehydrogenase YagR molybdenum-binding subunit: E1956_23870; xanthine dehydrogenase YagS FAD-binding subunit: E1956_23865; xanthine dehydrogenase small subunit: xdhA; xanthine dehydrogenase large subunit: xdhB; xanthine dehydrogenase YagT iron-sulfur-binding subunit: E1956_23860.

[Adenine ribonucleotide biosynthesis, IMP => ADP,ATP (module M00049, complete in this genome)]
1) IMP => N6-(1,2-Dicarboxyethyl)-AMP. GTP + IMP + L-Aspartate <=> GDP + Orthophosphate + N6-(1,2-Dicarboxyethyl)-AMP (R01135, EC 6.3.4.4). Catalysed by adenylosuccinate synthase: E1956_11830.
2) N6-(1,2-Dicarboxyethyl)-AMP => AMP. N6-(1,2-Dicarboxyethyl)-AMP <=> Fumarate + AMP (R01083, EC 4.3.2.2). Catalysed by adenylosuccinate lyase: purB (E1956_00740).
3) AMP <=> ADP. ATP + AMP <=> 2 ADP (R00127, EC 2.7.4.3). Catalysed by adenylate kinase: E1956_06285, E1956_20690.
4) ADP <=> ATP. ATP + NDP <=> ADP + Nucleoside triphosphate (R00331, EC 2.7.4.6). Catalysed by nucleoside-diphosphate kinase: E1956_11900.

[Guanine ribonucleotide degradation, GMP => Urate (module M00959, complete in this genome)]
1) GMP => Guanosine. GMP + H2O <=> Guanosine + Orthophosphate (R01227, EC 3.1.3.5). Catalysed by 5'-nucleotidase: E1956_05395; 5'/3'-nucleotidase: surE.
2) Guanosine <=> Guanine. Guanosine + Orthophosphate <=> Guanine + alpha-D-Ribose 1-phosphate (R02147, EC 2.4.2.1). Catalysed by purine-nucleoside/S-methyl-5'-thioadenosine phosphorylase / adenosine deaminase: pgeF; purine/pyrimidine-nucleoside phosphorylase: E1956_26335.
3) Guanine => Xanthine. Guanine + H2O <=> Xanthine + Ammonia (R01676, EC 3.5.4.3). Catalysed by guanine deaminase: guaD (E1956_07240).
4) Xanthine => Urate. Reaction R02103 (E1956_23870, E1956_23865, xdhA, xdhB, E1956_23860), as in step 7 of module M00958.

[Further reactions]
* AMP => Adenine. AMP + H2O <=> Adenine + D-Ribose 5-phosphate (R00182, EC 3.2.2.4). Catalysed by AMP nucleosidase: E1956_15555.
* Adenine <=> AMP. AMP + Diphosphate <=> Adenine + 5-Phospho-alpha-D-ribose 1-diphosphate (R00190, EC 2.4.2.7). Catalysed by adenine phosphoribosyltransferase: E1956_01250.
* Adenine => Hypoxanthine. Adenine + H2O <=> Hypoxanthine + Ammonia (R01244, EC 3.5.4.2). Catalysed by adenine deaminase: E1956_27440; adenine deaminase: E1956_07245.
* Hypoxanthine => IMP. IMP + Diphosphate <=> Hypoxanthine + 5-Phospho-alpha-D-ribose 1-diphosphate (R01132, EC 2.4.2.8). Catalysed by hypoxanthine phosphoribosyltransferase: E1956_05270.
* dGTP => Deoxyguanosine. dGTP + H2O <=> Deoxyguanosine + Triphosphate (R01856, EC 3.1.5.1). Catalysed by dGTPase: E1956_04545.
* dGMP => Deoxyguanosine. dGMP + H2O <=> Deoxyguanosine + Orthophosphate (R01968, EC 3.1.3.5). Catalysed by 5'-nucleotidase: E1956_05395; 5'/3'-nucleotidase: surE.
* Guanine => GMP. GMP + Diphosphate <=> Guanine + 5-Phospho-alpha-D-ribose 1-diphosphate (R01229, EC 2.4.2.8). Catalysed by hypoxanthine phosphoribosyltransferase: E1956_05270.
* dGMP <=> dGDP. ATP + dGMP <=> ADP + dGDP (R02090, EC 2.7.4.8). Catalysed by guanylate kinase: E1956_07140.
* Cytosine => Uracil. Cytosine + H2O <=> Uracil + Ammonia (R00974, EC 3.5.4.1). Catalysed by cytosine/creatinine deaminase: E1956_12165.
* Uracil => UMP. UMP + Diphosphate <=> Uracil + 5-Phospho-alpha-D-ribose 1-diphosphate (R00966, EC 2.4.2.9). Catalysed by uracil phosphoribosyltransferase: E1956_13530; pyrimidine operon attenuation protein / uracil phosphoribosyltransferase: pyrR (E1956_15150).
* UMP => Uridine. UMP + H2O <=> Uridine + Orthophosphate (R00963, EC 3.1.3.5). Catalysed by 5'-nucleotidase: E1956_05395; 5'/3'-nucleotidase: surE.
* Uridine <=> Uracil. Uridine + Orthophosphate <=> Uracil + alpha-D-Ribose 1-phosphate (R01876, EC 2.4.2.2). Catalysed by purine/pyrimidine-nucleoside phosphorylase: E1956_26335.
* CMP => Cytidine. CMP + H2O <=> Cytidine + Orthophosphate (R00511, EC 3.1.3.5). Catalysed by 5'-nucleotidase: E1956_05395; 5'/3'-nucleotidase: surE.
* CMP <=> CDP. ATP + CMP <=> ADP + CDP (R00512, EC 2.7.4.25). Catalysed by CMP/dCMP kinase: E1956_07410.
* Cytidine <=> Cytosine. Cytidine + Orthophosphate <=> Cytosine + alpha-D-Ribose 1-phosphate (R02296, EC 2.4.2.2). Catalysed by purine/pyrimidine-nucleoside phosphorylase: E1956_26335.
* dUMP => dUDP. ATP + dUMP <=> ADP + dUDP (R02098, EC 2.7.4.9). Catalysed by dTMP kinase: E1956_10480.
* dUMP => Deoxyuridine. dUMP + H2O <=> Deoxyuridine + Orthophosphate (R02102, EC 3.1.3.5). Catalysed by 5'-nucleotidase: E1956_05395; 5'/3'-nucleotidase: surE.
* dCMP => Deoxycytidine. dCMP + H2O <=> Deoxycytidine + Orthophosphate (R01664, EC 3.1.3.5). Catalysed by 5'-nucleotidase: E1956_05395; 5'/3'-nucleotidase: surE.
* dCMP <=> dCDP. ATP + dCMP <=> ADP + dCDP (R01665, EC 2.7.4.25). Catalysed by CMP/dCMP kinase: E1956_07410.
* dCTP => dUTP. dCTP + H2O <=> dUTP + Ammonia (R02325, EC 3.5.4.13). Catalysed by dCTP deaminase: E1956_14400.
* dTMP => Thymidine. dTMP + H2O <=> Thymidine + Orthophosphate (R01569, EC 3.1.3.5). Catalysed by 5'-nucleotidase: E1956_05395; 5'/3'-nucleotidase: surE.
* Thymidine <=> Thymine. Thymidine + Orthophosphate <=> Thymine + 2-Deoxy-D-ribose 1-phosphate (R01570, EC 2.4.2.2). Catalysed by purine/pyrimidine-nucleoside phosphorylase: E1956_26335.
* dTTP => dTMP. dTTP + H2O <=> dTMP + Diphosphate (R11323, EC 3.6.1.-). Catalysed by nucleoside triphosphate pyrophosphatase: E1956_13565.
* Adenosine <=> AMP. ATP + Adenosine <=> ADP + AMP (R00185, EC 2.7.1.20). Catalysed by adenosine kinase: E1956_05320.
* Adenosine <=> Adenine. Adenosine + Orthophosphate <=> Adenine + alpha-D-Ribose 1-phosphate (R01561, EC 2.4.2.1). Catalysed by purine-nucleoside/S-methyl-5'-thioadenosine phosphorylase / adenosine deaminase: pgeF; purine/pyrimidine-nucleoside phosphorylase: E1956_26335.
* Xanthine => Xanthosine 5'-phosphate. Xanthosine 5'-phosphate + Diphosphate <=> Xanthine + 5-Phospho-alpha-D-ribose 1-diphosphate (R02142, EC 2.4.2.8). Catalysed by hypoxanthine phosphoribosyltransferase: E1956_05270.
* Xanthosine 5'-phosphate => Xanthosine. Xanthosine 5'-phosphate + H2O <=> Xanthosine + Orthophosphate (R02719, EC 3.1.3.5). Catalysed by 5'-nucleotidase: E1956_05395; 5'/3'-nucleotidase: surE.
* Xanthosine <=> Xanthine. Xanthosine + Orthophosphate <=> Xanthine + alpha-D-Ribose 1-phosphate (R02297, EC 2.4.2.1). Catalysed by purine/pyrimidine-nucleoside phosphorylase: E1956_26335.
* UTP => UMP. UTP + H2O <=> UMP + Diphosphate (R00662, EC 3.6.1.-). Catalysed by nucleoside triphosphate pyrophosphatase: E1956_13565.
* CTP => CMP. CTP + H2O <=> CMP + Diphosphate (R00515, EC 3.6.1.-). Catalysed by nucleoside triphosphate pyrophosphatase: E1956_13565.
* XTP => Xanthosine 5'-phosphate. XTP + H2O <=> Xanthosine 5'-phosphate + Diphosphate (R02720, EC 3.6.1.66). Catalysed by XTP/dITP diphosphohydrolase: rdgB (E1956_07125).
* dIDP <=> dITP. ATP + dIDP <=> ADP + dITP (R03530, EC 2.7.4.6). Catalysed by nucleoside-diphosphate kinase: E1956_11900.
* dITP => 2'-Deoxyinosine 5'-phosphate. dITP + H2O <=> 2'-Deoxyinosine 5'-phosphate + Diphosphate (R03531, EC 3.6.1.66). Catalysed by XTP/dITP diphosphohydrolase: rdgB.
* 2'-Deoxyinosine 5'-phosphate => Deoxyinosine. 2'-Deoxyinosine 5'-phosphate + H2O <=> Deoxyinosine + Orthophosphate (R12958, EC 3.1.3.5). Catalysed by 5'-nucleotidase: E1956_05395; 5'/3'-nucleotidase: surE.
* IDP <=> ITP. ATP + IDP <=> ADP + ITP (R00722, EC 2.7.4.6). Catalysed by nucleoside-diphosphate kinase: E1956_11900.
* dAMP <=> dADP. ATP + dAMP <=> ADP + dADP (R01547, EC 2.7.4.3). Catalysed by adenylate kinase: E1956_06285, E1956_20690.
* dAMP => Deoxyadenosine. dAMP + H2O <=> Deoxyadenosine + Orthophosphate (R02088, EC 3.1.3.5). Catalysed by 5'-nucleotidase: E1956_05395; 5'/3'-nucleotidase: surE.

[Modules complete in this genome]
* Adenine ribonucleotide biosynthesis, IMP => ADP,ATP (M00049)
* Guanine ribonucleotide biosynthesis, IMP => GDP,GTP (M00050)
* Pyrimidine ribonucleotide biosynthesis, UMP => UDP/UTP,CDP/CTP (M00052)
* Deoxyribonucleotide biosynthesis, ADP/GDP/CDP/UDP => dATP/dGTP/dCTP/dUTP (M00053)
* Pyrimidine deoxyribonucleotide biosynthesis, UDP => dTTP (M00938)
* Guanine ribonucleotide degradation, GMP => Urate (M00959)
* Adenine ribonucleotide degradation, AMP => Urate (M00958)
